pfal_GII (Chenmengpin/computational-biology): TCA cycle
Organism: Plasmodium falciparum 3D7
3 reactions and 3 genes.

1. glutamate dehydrogenase (NADP), apicoplast (GLUDyc)
   L-Glutamate + H2O + Nicotinamideadeninedinucleotidephosphate ⇌ 2-Oxoglutarate + H+ + Nicotinamideadeninedinucleotidephosphate-reduced + Ammonium  (apicoplast)
   Genes: GDH1 or GDH2

2. glutamate dehydrogenase (NADP) (GLUDy), EC 1.4.1.13, 1.4.1.3, 1.4.1.4
   L-Glutamate + H2O + Nicotinamideadeninedinucleotidephosphate ⇌ 2-Oxoglutarate + H+ + Nicotinamideadeninedinucleotidephosphate-reduced + Ammonium  (cytosol)
   Genes: GDH1 or GDH2

3. ornithine transaminase reversible (ORNTAr)
   2-Oxoglutarate + Ornithine ⇌ L-Glutamate + L-Glutamate5-semialdehyde  (cytosol)
   Genes: OAT

Genes: GDH1, GDH2, OAT